One subsystem of Path2Models BMID000000140282, a genome-scale metabolic model of Magnetococcus sp. (strain MC-1): 16 reactions and 9 genes.
The model assigns no subsystems; reactions are grouped by the KEGG pathway of their KEGG reaction, so a group may be only a fragment of its pathway. Arrows are two-way because the pipeline did not curate directions.

1. S-adenosyl-L-methionine:3-polyprenylcatechol 1-O-methyltransferase, EC 2.1.1.222
   H(+) + S-adenosyl-L-homocysteine + 2-Polyprenyl-6-methoxyphenol <=> S-adenosyl-L-methionine + 2-Polyprenyl-6-hydroxyphenol  (intracellular)
   Genes: Mmc1_2130
   KEGG R08769

2. 2-polyprenylphenol,NADPH:oxygen oxidoreductase (6-hydroxylating)
   H2O + NADP(+) + 2-Polyprenyl-6-hydroxyphenol <=> H(+) + dioxygen + 2-Polyprenylphenol + NADPH  (intracellular)
   Genes: Mmc1_3494
   KEGG R08768

3. 4-hydroxy-3-polyprenylbenzoate carboxy-lyase, EC 4.1.1.-
   H(+) + 4-Hydroxy-3-polyprenylbenzoate <=> CO(2) + 2-Polyprenylphenol  (intracellular)
   Genes: Mmc1_0242 or Mmc1_0825
   KEGG R04985

4. 3-octaprenyl-4-hydroxybenzoate carboxy-lyase, EC 4.1.1.-
   H(+) + 4-hydroxy-3-octaprenylbenzoate <=> CO(2) + 2-octaprenylphenol  (intracellular)
   Genes: Mmc1_0242 or Mmc1_0825
   KEGG R04986

5. R04987, EC 1.14.13.-
   3-(all-trans-octaprenyl)benzene-1,2-diol + H2O + NADP(+) <=> H(+) + 2-octaprenylphenol + dioxygen + NADPH  (intracellular)
   Genes: Mmc1_3494
   KEGG R04987

6. S-adenosyl-L-methionine:3-(all-trans-octaprenyl)benzene-1,2-diol 2-O-methyltransferase, EC 2.1.1.222, 2.1.1.64
   H(+) + 2-methoxy-6-(all-trans-octaprenyl)phenol + S-adenosyl-L-homocysteine <=> S-adenosyl-L-methionine + 3-(all-trans-octaprenyl)benzene-1,2-diol  (intracellular)
   Genes: Mmc1_2130
   KEGG R04988

7. R08781, EC 2.1.1.114, 2.1.1.64
   S-adenosyl-L-homocysteine + Ubiquinone <=> S-adenosyl-L-methionine + 2-Polyprenyl-3-methyl-5-hydroxy-6-methoxy-1,4-benzoquinone  (intracellular)
   Genes: Mmc1_2130
   KEGG R08781

8. R05614, EC 2.1.1.64
   H(+) + S-adenosyl-L-homocysteine + Ubiquinone-8 <=> S-adenosyl-L-methionine + 5-hydroxy-6-methoxy-3-methyl-2-octaprenyl-1,4-benzoquinone  (intracellular)
   Genes: Mmc1_2130
   KEGG R05614

9. R06859, EC 2.1.1.163
   H(+) + Phylloquinone + S-adenosyl-L-homocysteine <=> S-adenosyl-L-methionine + demethylphylloquinone  (intracellular)
   Genes: Mmc1_3492
   KEGG R06859

10. S-adenosyl-L-methione:demethylmenaquinone methyltransferase, EC 2.1.1.163
   H(+) + S-adenosyl-L-homocysteine + Menaquinone <=> S-adenosyl-L-methionine + 2-Demethylmenaquinone  (intracellular)
   Genes: Mmc1_3492
   KEGG R04993

11. R08774, EC 2.1.1.201
   S-adenosyl-L-homocysteine + 2-Polyprenyl-3-methyl-6-methoxy-1,4-benzoquinone <=> S-adenosyl-L-methionine + 2-Polyprenyl-6-methoxy-1,4-benzoquinone  (intracellular)
   Genes: Mmc1_3492
   KEGG R08774

12. methyltransferase, EC 2.1.1.163, 2.1.1.201
   H(+) + S-adenosyl-L-homocysteine + 2-Octaprenyl-3-methyl-6-methoxy-1,4-benzoquinone <=> S-adenosyl-L-methionine + 6-methoxy-2-octaprenyl-1,4-benzoquinone  (intracellular)
   Genes: Mmc1_3492
   KEGG R04990

13. L-tyrosine:2-oxoglutarate aminotransferase, EC 2.6.1.1, 2.6.1.5, 2.6.1.57, 2.6.1.9
   2-oxoglutarate + L-tyrosine zwitterion <=> 3-(4-hydroxyphenyl)pyruvate + L-glutamate  (intracellular)
   Genes: Mmc1_0698 or Mmc1_3594
   KEGG R00734

14. chorismate pyruvate-lyase (4-hydroxybenzoate-forming), EC 4.1.3.40
   4-hydroxybenzoate + pyruvate <=> chorismate(2-)  (intracellular)
   Genes: Mmc1_0239
   KEGG R01302

15. Polyisopentenylpyrolinate:4-hydroxybenzoate nonaprenyltransferase, EC 2.5.1.-, 2.5.1.39
   H(+) + diphosphate(3-) + 4-Hydroxy-3-polyprenylbenzoate <=> 4-hydroxybenzoate + all-trans-Polyprenyl diphosphate  (intracellular)
   Genes: Mmc1_0240
   KEGG R05000

16. all-trans-octaprenyl-diphosphate:4-hydroxybenzoate 3-octaprenyltransferase, EC 2.5.1.-, 2.5.1.39
   4-hydroxybenzoate + all-trans-Octaprenyl diphosphate <=> diphosphate(3-) + 4-hydroxy-3-octaprenylbenzoate  (intracellular)
   Genes: Mmc1_0240
   KEGG R05615

Subsystem: Ubiquinone and other terpenoid-quinone biosynthesis